One subsystem of Path2Models BMID000000142090, a genome-scale metabolic model of Ralstonia solanacearum (strain Po82): 1 reaction and 3 genes.
The model assigns no subsystems; reactions are grouped by the KEGG pathway of their KEGG reaction, so a group may be only a fragment of its pathway. Arrows are two-way because the pipeline did not curate directions.

1. R05440, EC 1.14.12.-
   H(+) + NADH(2-) + ethylbenzene + dioxygen ⇌ cis-1,2-dihydro-3-ethylcatechol + NAD(+)  (intracellular)
   Genes: RSPO_c02125 or RSPO_c02130 or RSPO_c02276

Genes: RSPO_c02125, RSPO_c02130, RSPO_c02276

Subsystem: Ethylbenzene degradation